Arginine and proline metabolism in Enterococcus faecalis Com1
Subsystem of AGORA2 Enterococcus faecalis Com1, a genome-scale metabolic model of Enterococcus faecalis Com1, version 2.01. It holds 14 reactions and 17 genes.

- 5-Deoxyadenosine + H2O => 5-deoxyribose + Adenine in the cytosol. 5-deoxyadenosine nuclosidase, no gene assigned.
- S-Adenosyl-L-methionine + H+ => S-Adenosylmethioninamine + CO2 in the cytosol. Adenosylmethionine Decarboxylase (EC 4.1.1.50), no gene assigned. Rhea 15984; KEGG R00178; MetaNetX MNXR95455.
- agmatinium(2+) + H2O => N-Carbamoylputrescine + Ammonium in the cytosol. Agmantine deiminase (EC 3.5.3.12), encoded by UO1_RS07300. MetaNetX MNXR81576.
- L-arginine + H2O => L-citrulline + Ammonium in the cytosol. Arginine deiminase (EC 3.5.3.6), encoded by UO1_RS04205. MetaNetX MNXR81722.
- ATP + CO2 + Ammonium <=> ADP + Carbamoyl phosphate + 2 H+ in the cytosol. Carbamate kinase (EC 2.7.2.2), encoded by UO1_RS05495 or UO1_RS14715 or UO1_RS04215 or UO1_RS07305. MetaNetX MNXR81878.
- 2-Oxoglutarate + erythro-4-hydroxy-L-glutamate(1-) => 4-hydroxy-2-oxoglutarate(2-) + L-glutamate in the cytosol. L-Erythro-4-Hydroxyglutamate:2-Oxoglutarate Aminotransferase (EC 2.6.1.1), encoded by UO1_RS13930 or UO1_RS08025. MetaNetX MNXR33771.
- 4-hydroxy-2-oxoglutarate(2-) <=> glyoxylate + Pyruvate in the cytosol. 2-dehydro-3-deoxy-phosphogluconate aldolase (EC 4.1.2.14), encoded by (UO1_RS17405 or UO1_RS05670) and (UO1_RS17405 or UO1_RS05670). MetaNetX MNXR1487.
- ATP + L-glutamate => ADP + L-Glutamate 5-phosphate in the cytosol. glutamate 5-kinase (EC 2.7.2.11), encoded by 1158671.3.77.peg. MetaNetX MNXR32778.
- L-Glutamate 5-phosphate + H+ + NADPH <=> L-Glutamate 5-semialdehyde + NADP+ + phosphate in the cytosol. Glutamate-5-semialdehyde dehydrogenase, reversible (EC 1.2.1.41), encoded by 1158671.3.76.peg. MetaNetX MNXR2454.
- N(2)-acetyl-L-ornithine + L-glutamate <=> N-acetyl-L-glutamate(2-) + Ornithine in the cytosol. ornithine transacetylase (EC 2.3.1.35), encoded by 1158671.3.2204_17.peg or 1158671.3.2780_17.peg. MetaNetX MNXR32051.
- 2-Oxoglutarate + Ornithine => L-Glutamate 5-semialdehyde + L-glutamate in the cytosol. ornithine transaminase (EC 2.6.1.13), no gene assigned. MetaNetX MNXR32050.
- 5-Methylthioadenosine + H2O => 5-Methylthio-D-ribose + Adenine in the cytosol. methylthioadenosine nucleosidase (EC 3.2.2.16), encoded by UO1_RS15275 and UO1_RS15275. MetaNetX MNXR3638.
- NADP+ + L-proline <=> 1-Pyrroline-5-carboxylate + 2 H+ + NADPH in the cytosol. L-ProlineNADP+ 5-oxidoreductase (EC 1.5.1.2), encoded by UO1_RS14165 or UO1_RS08355. MetaNetX MNXR7299.
- NAD+ + L-proline => 1-Pyrroline-5-carboxylate + 2 H+ + NADH in the cytosol. L-ProlineNAD+ 5-Oxidoreductase (EC 1.5.1.2, 1.5.99.8), encoded by UO1_RS14165 or UO1_RS08355. Rhea 14108; KEGG R01248; MetaNetX MNXR102303.

Genes: UO1_RS07300, UO1_RS04205, UO1_RS05495, UO1_RS14715, UO1_RS04215, UO1_RS07305, UO1_RS17405, UO1_RS05670, UO1_RS13930, UO1_RS08025, 1158671.3.76.peg, 1158671.3.77.peg, UO1_RS15275, 1158671.3.2204_17.peg, 1158671.3.2780_17.peg, UO1_RS14165, UO1_RS08355